One subsystem of AGORA 1.03 Acidaminococcus sp. D21, a genome-scale metabolic model of Acidaminococcus sp. D21: 9 reactions and 10 genes.

reaction | equation | compartment | EC | gene rule | PMID
6-Amino-2-oxohexanoate cyclation | 6-amino-2-oxohexanoic acid ⇌ 1-piperideine-2-carboxylate + H2O | cytosol | - | - | -
N-acetyl-L,L-diaminopimelate deacetylase | H2O + N6-Acetyl-LL-2,6-diaminoheptanedioate ⇌ LL-2,6-Diaminoheptanedioate + acetate | cytosol | 3.5.1.47 | 563191.3.peg.1925 or 563191.3.peg.2096 or 563191.3.peg.981 | -
L,L-diaminopimelate aminotransferase | LL-2,6-Diaminoheptanedioate + 2-Oxoglutarate ⇌ L-glutamate(1-) + H2O + H+ + 2,3,4,5-Tetrahydrodipicolinate | cytosol | - | 563191.3.peg.698 | -
diaminopimelate epimerase | LL-2,6-Diaminoheptanedioate ⇌ meso-2,6-Diaminoheptanedioate | cytosol | 5.1.1.7 | 563191.3.peg.699 | -
diaminopimelate decarboxylase | meso-2,6-Diaminoheptanedioate + H+ → CO2 + L-lysinium(1+) | cytosol | 4.1.1.20 | 563191.3.peg.2074 | -
lysine decarboxylase | H+ + L-lysinium(1+) → 1,5-Diaminopentane + CO2 | cytosol | 4.1.1.18 | 563191.3.peg.1291 | -
dihydrodipicolinate synthase | L-Aspartate 4-semialdehyde + pyruvate → 2,3-Dihydrodipicolinate + 2 H2O + H+ | cytosol | - | 563191.3.peg.802 or 563191.3.peg.899 | -
dihydrodipicolinate reductase (NADPH) | 2,3-Dihydrodipicolinate + H+ + NADPH → NADP+ + 2,3,4,5-Tetrahydrodipicolinate | cytosol | 1.3.1.26 | 563191.3.peg.805 | -
L-2-Amino-6-oxopimelate conversion to 2,3,4,5-Tetrahydrodipicolinate (spontaneous) | L-2-Amino-6-oxopimelate → H2O + H+ + 2,3,4,5-Tetrahydrodipicolinate | cytosol | - | - | -

Subsystem: Lysine metabolism